One subsystem of SRR22360817_bin.3 (ParkinsonLab/Chicken_microbiome), a genome-scale metabolic model of an organism or community that the file does not name: 13 reactions.
The model file names no subsystems; reactions are grouped by the subsystem or pathway that their identifiers have in BiGG, VMH, KEGG or MetaCyc, so a group may be only a fragment of its pathway.

1. 5-aminolevulinate hydro-lyase (adding 5-aminolevulinate and cyclizing; porphobilinogen-forming), EC 4.2.1.24
   2 5-Aminolevulinate => 2 H2O + H+ + Porphobilinogen  (cytosol)
   KEGG R00036; MetaNetX MNXR103095

2. porphobilinogen:(4-[2-carboxyethyl]-3-[carboxymethyl]pyrrol-2-yl)methyltransferase (hydrolysing), EC 2.5.1.61, 4.3.1.8
   H2O + 4 Porphobilinogen => 4 NH3 + Hydroxymethylbilane  (cytosol)
   KEGG R00084; MetaNetX MNXR100658

3. Hydroxymethylbilane hydro-lyase(cyclizing), EC 4.2.1.75
   Hydroxymethylbilane <=> H2O + UroporphyrinogenIII  (cytosol)
   KEGG R03165; MetaNetX MNXR105139

4. S-Adenosyl-L-methionine:uroporphyrin-III C-methyltransferase, EC 2.1.1.107
   2 S-Adenosyl-L-methionine + UroporphyrinogenIII <=> H+ + 2 S-Adenosyl-homocysteine + Precorrin 2  (cytosol)
   KEGG R03194; MetaNetX MNXR105137

5. Uroporphyrinogen-III carboxy-lyase, EC 4.1.1.37
   4 H+ + UroporphyrinogenIII => 4 CO2 + CoproporphyrinogenIII  (cytosol)
   KEGG R03197; MetaNetX MNXR105140

6. coproporphyrinogen-III:S-adenosyl-L-methionine oxidoreductase(decarboxylating), EC 1.3.98.3
   2 S-Adenosyl-L-methionine + CoproporphyrinogenIII => 2 L-Methionine + 2 CO2 + ProtoporphyrinogenIX + 2 5'-Deoxyadenosine  (cytosol)
   KEGG R06895; MetaNetX MNXR96881

7. protoheme ferro-lyase (protoporphyrin-forming), EC 4.99.1.1
   Fe2+ + Protoporphyrin <=> 2 H+ + Heme  (cytosol)

8. Nicotinate-nucleotide:dimethylbenzimidazole phospho-D-ribosyltransferase, EC 2.4.2.21
   Dimethylbenzimidazole + Nicotinate ribonucleotide <=> H+ + Niacin + alpha-Ribazole 5'-phosphate  (cytosol)
   KEGG R04148; MetaNetX MNXR101979

9. alpha-ribazole 5-phosphate phosphatase, EC 3.1.3.73
   H2O + alpha-Ribazole 5'-phosphate => Phosphate + alpha-Ribazole  (cytosol)
   KEGG R04594; MetaNetX MNXR104116

10. Adenosylcobalamin 5'-phosphate synthase, EC 2.7.8.26
   alpha-Ribazole + Adenosylcobinamide-GDP <=> H+ + Calomide + GMP  (cytosol)
   KEGG R05223; MetaNetX MNXR95469

11. ATP:cobinamide Cobeta-adenosyltransferase, EC 2.5.1.17
   ATP + Cobinamide <=> Adenosyl cobinamide + Triphosphate  (cytosol)

12. Adenosyl cobinamide kinase, EC 2.7.1.156
   ATP + Adenosyl cobinamide => H+ + ADP + Adenosyl cobinamide phosphate  (cytosol)
   KEGG R05221; MetaNetX MNXR95465

13. Adenosyl cobinamide phosphate guanyltransferase, EC 2.7.7.62
   GTP + Adenosyl cobinamide phosphate <=> PPi + Adenosylcobinamide-GDP  (cytosol)
   KEGG R05222; MetaNetX MNXR95216

Subsystem: Porphyrin and chlorophyll metabolism